Phosphatidylcholine Biosynthesis PC(22:0/20:2(11Z,14Z)) (PW132830)

Organism: Mus musculus
Category: Metabolic
Propagated by homology from PW015680

Reactions among these elements:
1. Ethanolamine + Adenosine triphosphate => O-Phosphoethanolamine + Adenosine diphosphate + Hydrogen Ion; catalysed by Choline/ethanolamine kinase (Chka)
2. Cytidine triphosphate + O-Phosphoethanolamine => Pyrophosphate + CDP-ethanolamine; catalysed by Ethanolamine-phosphate cytidylyltransferase (Pcyt2)
3. CDP-ethanolamine + DG(22:0/20:2(11Z,14Z)/0:0) => Cytidine monophosphate + PE(22:0/20:2(11Z,14Z)); catalysed by Choline/ethanolaminephosphotransferase
4. S-Adenosylmethionine + PE(22:0/20:2(11Z,14Z)) => S-Adenosylhomocysteine + PE-NMe(22:0/20:2(11Z,14Z)); catalysed by Phosphatidylethanolamine N-methyltransferase
5. PE-NMe(22:0/20:2(11Z,14Z)) + S-Adenosylmethionine => PE-NMe2(22:0/20:2(11Z,14Z)) + S-Adenosylhomocysteine; catalysed by Phosphatidylethanolamine N-methyltransferase
6. S-Adenosylmethionine + PE-NMe2(22:0/20:2(11Z,14Z)) => S-Adenosylhomocysteine + PC(22:0/20:2(11Z,14Z)); catalysed by Phosphatidylethanolamine N-methyltransferase
7. Choline + Adenosine triphosphate => Phosphorylcholine + Adenosine diphosphate; catalysed by Choline/ethanolamine kinase (Chka)
8. Phosphorylcholine + Cytidine triphosphate + Hydrogen Ion => CDP-Choline + Pyrophosphate; catalysed by Choline-phosphate cytidylyltransferase (Pcyt1a)
9. CDP-Choline + DG(22:0/20:2(11Z,14Z)/0:0) => Cytidine monophosphate + Hydrogen Ion + PC(22:0/20:2(11Z,14Z)); catalysed by Choline/ethanolaminephosphotransferase
10. PS(22:0/20:2(11Z,14Z)) => PE(22:0/20:2(11Z,14Z)) + Carbon dioxide; catalysed by Phosphatidylserine decarboxylase

Proteins:
Ethanolamine-phosphate cytidylyltransferase (Pcyt2, Q922E4); Phosphatidylethanolamine N-methyltransferase (Pemt, Q61907); Phosphatidylethanolamine N-methyltransferase (Pemt, Q8R0I1); Choline-phosphate cytidylyltransferase; Choline/ethanolamine kinase; Choline/EthanolaminePhosphoTransferase

Genes in the diagram:
Chka, Cept1

Metabolites:
Adenosine diphosphate; Adenosine triphosphate; Carbon dioxide; CDP-Choline; CDP-ethanolamine; Choline; Cytidine monophosphate; Cytidine triphosphate; DG(22:0/20:2(11Z,14Z)/0:0); Ethanolamine; Hydrogen Ion; O-Phosphoethanolamine; PC(22:0/20:2(11Z,14Z)); PE(22:0/20:2(11Z,14Z)); PE-NMe(22:0/20:2(11Z,14Z)); PE-NMe2(22:0/20:2(11Z,14Z)); Phosphorylcholine; PS(22:0/20:2(11Z,14Z)); Pyrophosphate; S-Adenosylhomocysteine; S-Adenosylmethionine

Summary:
Phosphatidylcholines (PC) are a class of phospholipids that incorporate a phosphocholine headgroup into a diacylglycerol backbone. They are the most abundant phospholipid in eukaryotic cell membranes and has both structural and signalling roles. In eukaryotes, there exist two phosphatidylcholine biosynthesis pathways: the Kennedy pathway and the methylation pathway. The Kennedy pathway begins with the direct phosphorylation of free choline into phosphocholine followed by conversion into CDP-choline and subsequently phosphatidylcholine. It is the major synthesis route in animals. The methylation pathway involves the 3 successive methylations of phosphatidylethanolamine to form phosphatidylcholine. The first reaction of the Kennedy pathway involves the cytosol-localized enzyme choline/ethanolamine kinase catalyzing the conversion of choline into phosphocholine. Second, choline-phosphate cytidylyltransferase, localized to the endoplasmic reticulum membrane, catalyzes the conversion of phosphocholine to CDP-choline. Last, choline/ethanolaminephosphotransferase catalyzes phosphatidylcholine biosynthesis from CDP-choline. It requires either magnesium or manganese ions as cofactors. A parallel Kennedy pathway forms phosphatidylethanolamine from ethanolamine - the only difference being a different enzyme, ethanolamine-phosphate cytidylyltransferase, catalyzing the second step. Phosphatidylethanolamine is also synthesized from phosphatidylserine in the mitochondrial membrane by phosphatidylserine decarboxylase. Phosphatidylethanolamine funnels into the methylation pathway in which phosphatidylethanolamine N-methyltransferase (PEMT) then catalyzes three sequential N-methylation steps to convert phosphatidylethanolamine to phosphatidylcholine. PEMT uses S-adenosyl-L-methionine as a methyl donor.